Tetrahydrobiopterin metabolism in Mycobacterium abscessus 3A 0930 S
Subsystem of AGORA2 Mycobacterium abscessus 3A 0930 S, a genome-scale metabolic model of Mycobacterium abscessus 3A 0930 S, version 2.01. It holds 4 reactions and 3 genes.
Reactions are grouped by the subsystem they have in other AGORA2 strains.

1. GTP Cyclohydrolase I, EC 3.5.4.16
   GTP + H2O -> 7,8-dihydroneopterin 3-triphosphate(4-) + Formate + H+  (cytoplasm)
   Genes: 1001719.3.2310_1.peg

2. Tetrahydrobiopterin-4A-Carbinolamine Dehydratase
   4a-hydroxytetrahydrobiopterin -> 6,7-dihydrobiopterin + H2O  (cytoplasm)
   Genes: HJ92_RS21045

3. 6, 7-Dihydropteridine Reductase, EC 1.5.1.34
   6,7-dihydrobiopterin + H+ + NADH -> NAD+ + 5,6,7,8-tetrahydrobiopterin  (cytoplasm)
   Genes: HJ92_RS09185

4. NADPH:6, 7-Dihydropteridine Oxidoreductase Ec:1.5.1.34
   6,7-dihydrobiopterin + H+ + NADPH -> NADP+ + 5,6,7,8-tetrahydrobiopterin  (cytoplasm)
   Genes: HJ92_RS09185

Genes: HJ92_RS09185, 1001719.3.2310_1.peg, HJ92_RS21045